Sulfur metabolism in Escherichia coli
Subsystem of Escherichia_coli (ChildrenGutMicrobialGEMs), a genome-scale metabolic model of Escherichia coli. It holds 3 reactions.

reaction | equation | compartment | EC | gene rule | PMID
rxn01416: thiosulfate:cyanide sulfurtranserase | H2S2O3 + HCN ⇌ Sulfite + Thiocyanate | cytosol | 2.8.1.1 | - | -
rxn00623: hydrogen-sulfide:NADP+ oxidoreductase | 3 H2O + 3 NADP + H2S ⇌ 4 H+ + 3 NADPH + Sulfite | cytosol | 1.8.1.2 | - | -
rxn05239: adenosine 3',5'-bisphosphate,sulfite:oxidized-thioredoxin oxidoreductase | trdrd + 3-phosphoadenylylsulfate → Sulfite + trdox + Adenosine 3-5-bisphosphate | cytosol | 1.8.4.8 | - | -